One subsystem of Clostridium_sp_M62 (aitorres2/Analysis-of-Metabolic-Interactions-in-a-Synthetic-Consortium-Including-Butyrogenic-Gut-Microbes), a genome-scale metabolic model of an organism or community that the file does not name: 51 reactions and 7 genes.

- 2-Oxoglutarate + L-Leucine <-> L-Glutamate + 4MOP in the cytosol. L-Leucine:2-oxoglutarate aminotransferase (EC 2.6.1.42), encoded by contig_7_35674_34619.
- 2-Oxoglutarate + L-Valine <-> L-Glutamate + 3-Methyl-2-oxobutanoate in the cytosol. L-Valine:2-oxoglutarate aminotransferase (EC 2.6.1.42), encoded by contig_7_35674_34619.
- 2-Oxoglutarate + L-Isoleucine <-> L-Glutamate + 3MOP in the cytosol. L-Isoleucine:2-oxoglutarate aminotransferase (EC 2.6.1.42), encoded by contig_7_35674_34619.
- H+ + NADH + (2E)-Dodecenoyl-[acp] -> NAD + Dodecanoyl-ACP in the cytosol. Dodecanoyl-[acyl-carrier protein]:malonyl-CoA C-acyltransferase(decarboxylating, oxoacyl- and enoyl-reducing) (EC 1.3.1.9), encoded by contig_4_61564_60812 or contig_26_36746_35838.
- H+ + Dodecanoyl-ACP + Malonyl-acyl-carrierprotein- -> CO2 + 3-oxotetradecanoyl-acp + ACP in the cytosol. dodecanoyl-[acyl-carrier-protein]:malonyl-[acyl-carrier-protein] C-acyltransferase (decarboxylating) (EC 2.3.1.179, 2.3.1.41), encoded by contig_4_61564_60812 or contig_26_33839_32622 or contig_26_38106_37153.
- H2O + Dodecanoyl-ACP -> H+ + ACP + ddca in the cytosol. Dodecanoyl-[acyl-carrier-protein] hydrolase (EC 3.1.2.21), encoded by contig_29_30548_28251.
- (R)-3-Hydroxybutanoyl-[acyl-carrier protein] -> H2O + But-2-enoyl-[acyl-carrier protein] in the cytosol. (3R)-3-Hydroxybutanoyl-[acyl-carrier-protein] hydro-lyase (EC 4.2.1.59, 4.2.1.58, 4.2.1.60, 4.2.1.61), encoded by contig_26_32013_31597.
- H+ + NADH + But-2-enoyl-[acyl-carrier protein] -> NAD + Butyryl-ACP in the cytosol. Butyryl-[acyl-carrier protein]:malonyl-CoA C-acyltransferase(decarboxylating, oxoacyl- and enoyl-reducing) (EC 1.3.1.9), encoded by contig_4_61564_60812 or contig_26_36746_35838.
- H+ + Butyryl-ACP + Malonyl-acyl-carrierprotein- -> CO2 + 3-Oxohexanoyl-[acp] + ACP in the cytosol. butyryl-[acyl-carrier protein]:malonyl-[acyl-carrier-protein] C-acyltransferase (decarboxylating) (EC 2.3.1.179, 2.3.1.41), encoded by contig_4_61564_60812 or contig_26_33839_32622 or contig_26_38106_37153.
- (R)-3-Hydroxyacyl-[acyl-carrier protein] <-> H2O + But-2-enoyl-[acyl-carrier protein] in the cytosol. 3-hydroxyacyl-[acyl-carrier-protein] dehydratase (n-C4:0) (EC 4.2.1.59, 4.2.1.58, 4.2.1.60, 4.2.1.61), encoded by contig_26_32013_31597.
- D-3-Hydroxyhexanoyl-[acp] <-> H2O + (2E)-Hexenoyl-[acp] in the cytosol. (3R)-3-Hydroxybutanoyl-[acyl-carrier-protein] hydro-lyase (EC 2.3.1.85, 2.3.1.86), encoded by contig_4_61564_60812 or contig_26_32013_31597.
- H+ + NADH + (2E)-Hexenoyl-[acp] -> NAD + Hexanoyl-ACP in the cytosol. Hexanoyl-[acyl-carrier protein]:malonyl-CoA C-acyltransferase(decarboxylating, oxoacyl- and enoyl-reducing) (EC 1.3.1.9), encoded by contig_4_61564_60812 or contig_26_36746_35838.
- H+ + Hexanoyl-ACP + Malonyl-acyl-carrierprotein- -> CO2 + 3-oxooctanoyl-acp + ACP in the cytosol. hexanoyl-[acyl-carrier protein]:malonyl-[acyl-carrier-protein] C-acyltransferase (decarboxylating) (EC 2.3.1.179, 2.3.1.41), encoded by contig_4_61564_60812 or contig_26_33839_32622 or contig_26_38106_37153.
- H+ + NADPH + (2E)-Hexenoyl-[acp] -> NADP + Hexanoyl-ACP in the cytosol. Hexanoyl-[acyl-carrier protein]:oxoacyl- and enoyl-reducing and thioester-hydrolysing) (EC 2.3.1.86, 2.3.1.85), encoded by contig_4_61564_60812.
- R-3-hydroxypalmitoyl-acyl-carrierprotein- <-> H2O + (2E)-Hexadecenoyl-[acp] in the cytosol. (3R)-3-Hydroxypalmitoyl-[acyl-carrier-protein] hydro-lyase (EC 2.3.1.85, 2.3.1.86), encoded by contig_4_61564_60812 or contig_26_32013_31597.
- H+ + NADH + (2E)-Hexadecenoyl-[acp] -> NAD + hexadecanoyl-acp in the cytosol. Hexadecanoyl-[acyl-carrier protein]:malonyl-CoA C-acyltransferase(decarboxylating, oxoacyl- and enoyl-reducing) (EC 1.3.1.9), encoded by contig_4_61564_60812 or contig_26_36746_35838.
- H+ + NADPH + (2E)-Hexadecenoyl-[acp] -> NADP + hexadecanoyl-acp in the cytosol. Hexadecanoyl-[acyl-carrier protein:malonyl-CoA C-acyltransferase(decarboxylating, oxoacyl- and enoyl-reducing and thioester-hydrolysing) (EC 2.3.1.86, 2.3.1.85), encoded by contig_4_61564_60812.
- H+ + NADH + (2E)-Hexadecenoyl-[acp] -> NAD + Palmitoyl-ACP in the cytosol. trans hexadecenoyl-[acp] reductase (EC 1.3.1.9), encoded by contig_26_36746_35838.
- H+ + NADPH + (2E)-Hexadecenoyl-[acp] <-> NADP + Palmitoyl-ACP in the cytosol. trans hexadecenoyl-[acp] reductase (NADPH, B-specific) (EC 1.3.1.10, 1.3.1.104, 1.3.1.39), no gene assigned.
- (R)-3-Hydroxydecanoyl-[acyl-carrier protein] <-> H2O + (2E)-Decenoyl-[acp] in the cytosol. (3R)-3-Hydroxybutanoyl-[acyl-carrier-protein] hydro-lyase (EC 2.3.1.85, 2.3.1.86), encoded by contig_4_61564_60812 or contig_26_32013_31597.
- H+ + NADH + (2E)-Decenoyl-[acp] -> NAD + Decanoyl-ACP in the cytosol. Decanoyl-[acyl-carrier protein]:malonyl-CoA C-acyltransferase(decarboxylating, oxoacyl- and enoyl-reducing) (EC 1.3.1.9), encoded by contig_4_61564_60812 or contig_26_36746_35838.
- H+ + Decanoyl-ACP + Malonyl-acyl-carrierprotein- -> CO2 + 3-oxododecanoyl-acp + ACP in the cytosol. Decanoyl-[acyl-carrier protein]:malonyl-[acyl-carrier-protein] C-acyltransferase (decarboxylating) (EC 2.3.1.179, 2.3.1.41), encoded by contig_4_61564_60812 or contig_26_33839_32622 or contig_26_38106_37153.
- H2O + Decanoyl-ACP -> H+ + ACP + Decanoate in the cytosol. fatty-acyl-ACP hydrolase (EC 3.1.2.14), no gene assigned.
- H+ + NADPH + (2E)-Decenoyl-[acp] -> NADP + Decanoyl-ACP in the cytosol. Decanoyl-[acyl-carrier protein]:malonyl-CoA C-acyltransferase(decarboxylating, oxoacyl- and enoyl-reducing and thioester-hydrolysing) (EC 2.3.1.86, 2.3.1.85), encoded by contig_4_61564_60812.
- (R)-3-Hydroxyoctanoyl-[acyl-carrier protein] -> H2O + (2E)-Octenoyl-[acp] in the cytosol. (3R)-3-Hydroxybutanoyl-[acyl-carrier-protein] hydro-lyase (EC 2.3.1.85, 2.3.1.86), encoded by contig_4_61564_60812 or contig_26_32013_31597.
- H+ + NADH + (2E)-Octenoyl-[acp] -> NAD + Octanoyl-ACP in the cytosol. Octanoyl-[acyl-carrier protein]:malonyl-CoA C-acyltransferase(decarboxylating, oxoacyl- and enoyl-reducing) (EC 1.3.1.9), encoded by contig_4_61564_60812 or contig_26_36746_35838.
- H+ + Octanoyl-ACP + Malonyl-acyl-carrierprotein- -> CO2 + 3-oxodecanoyl-acp + ACP in the cytosol. Octanoyl-[acyl-carrier protein]:malonyl-[acyl-carrier-protein] C-acyltransferase (decarboxylating) (EC 2.3.1.179, 2.3.1.41), encoded by contig_4_61564_60812 or contig_26_33839_32622 or contig_26_38106_37153.
- H2O + Octanoyl-ACP -> H+ + ACP + octanoate in the cytosol. fatty-acyl-ACP hydrolase (EC 3.1.2.14), no gene assigned.
- H+ + NADPH + (2E)-Octenoyl-[acp] -> NADP + Octanoyl-ACP in the cytosol. Octanoyl-[acyl-carrier protein]:malonyl-CoA C-acyltransferase(decarboxylating, oxoacyl- and enoyl-reducing and thioester-hydrolysing) (EC 2.3.1.86, 2.3.1.85), encoded by contig_4_61564_60812.
- HMA <-> H2O + (2E)-Tetradecenoyl-[acp] in the cytosol. (3R)-3-Hydroxypalmitoyl-[acyl-carrier-protein] hydro-lyase (EC 2.3.1.85, 2.3.1.86), encoded by contig_4_61564_60812 or contig_26_32013_31597.
- H+ + NADH + (2E)-Tetradecenoyl-[acp] -> NAD + Myristoyl-ACP in the cytosol. Tetradecanoyl-[acyl-carrier protein]:malonyl-CoA C-acyltransferase(decarboxylating, oxoacyl- and enoyl-reducing) (EC 1.3.1.9), encoded by contig_4_61564_60812 or contig_26_36746_35838.
- H+ + Myristoyl-ACP + Malonyl-acyl-carrierprotein- -> CO2 + 3-oxohexadecanoyl-acp + ACP in the cytosol. Tetradecanoyl-[acyl-carrier protein]:malonyl-[acyl-carrier-protein] C-acyltransferase (decarboxylating) (EC 2.3.1.179, 2.3.1.41), encoded by contig_4_61564_60812 or contig_26_33839_32622 or contig_26_38106_37153.
- H2O + Myristoyl-ACP -> H+ + ACP + Myristic acid in the cytosol. fatty-acyl-ACP hydrolase (EC 3.1.2.14), no gene assigned.
- H+ + NADPH + (2E)-Tetradecenoyl-[acp] -> NADP + Myristoyl-ACP in the cytosol. Tetradecanoyl-[acyl-carrier protein]:malonyl-CoA C-acyltransferase(decarboxylating, oxoacyl- and enoyl-reducing and thioester-hydrolysing) (EC 2.3.1.86, 2.3.1.85), encoded by contig_4_61564_60812.
- H+ + Malonyl-acyl-carrierprotein- + Acetyl-ACP -> CO2 + Acetoacetyl-ACP + ACP in the cytosol. Acyl-[acyl-carrier-protein]:malonyl-[acyl-carrier-protein] C-acyltransferase (decarboxylating) (EC 2.3.1.179, 2.3.1.41), encoded by contig_4_61564_60812 or contig_26_33839_32622 or contig_26_38106_37153.
- H+ + NADPH + (2E)-Dodecenoyl-[acp] -> NADP + Dodecanoyl-ACP in the cytosol. Dodecanoyl-[acyl-carrier protein]: malonyl-CoA C-acyltransferase(decarboxylating, oxoacyl- and enoyl-reducing and thioester-hydrolysing) (EC 2.3.1.86, 2.3.1.85), encoded by contig_4_61564_60812.
- H+ + NADH + trans-2,3-Dehydroacyl-[acyl-carrier protein] -> NAD + Acyl-[acyl-carrier protein] in the cytosol. acyl-[acyl-carrier-protein]:NAD+ oxidoreductase (EC 1.3.1.9), encoded by contig_26_36746_35838.
- H+ + NADPH + trans-2,3-Dehydroacyl-[acyl-carrier protein] -> NADP + Acyl-[acyl-carrier protein] in the cytosol. Acyl-[acyl-carrier protein]:NADP+ oxidoreductase (A-specific) (EC 1.3.1.10, 1.3.1.104, 1.3.1.39), no gene assigned.
- R-3-hydroxypalmitoyl-acyl-carrierprotein- <-> H2O + 2-Hexadecenoyl-[acyl-carrier protein] in the cytosol. (3R)-3-Hydroxypalmitoyl-[acyl-carrier protein] hydro-lyase (EC 4.2.1.59, 4.2.1.58, 4.2.1.60, 4.2.1.61), encoded by contig_26_32013_31597.
- H+ + NADH + (2E)-Octadecenoyl-[acp] -> NAD + Stearoyl-[acyl-carrier protein] in the cytosol. rxn07579 (EC 1.3.1.9), encoded by contig_26_36746_35838.
- H2O + Stearoyl-[acyl-carrier protein] -> H+ + ACP + ocdca in the cytosol. RXN-9548 (EC 3.1.2.14), no gene assigned.
- (R)-3-hydroxy-cis-dodec-5-enoyl-[acyl-carrier protein] -> H2O + trans-3-cis-5-dodecenoyl-[acyl-carrier protein] in the cytosol. 3-hydroxyacyl-[acyl-carrier-protein] dehydratase (n-C12:1) (EC 4.2.1.59, 4.2.1.58, 4.2.1.60, 4.2.1.61), encoded by contig_26_32013_31597.
- H+ + NADH + trans-3-cis-5-dodecenoyl-[acyl-carrier protein] <-> NAD + cis-dodec-5-enoyl-[acyl-carrier protein] in the cytosol. enoyl-[acyl-carrier-protein] reductase (NADH) (n-C12:1) (EC 1.3.1.9), encoded by contig_26_36746_35838.
- (R)-3-hydroxy-cis-myristol-7-eoyl-[acyl-carrier protein] -> H2O + trans-3-cis-7-myristoleoyl-[acyl-carrier protein] in the cytosol. 3-hydroxyacyl-[acyl-carrier-protein] dehydratase (n-C14:1) (EC 4.2.1.59, 4.2.1.58, 4.2.1.60, 4.2.1.61), encoded by contig_26_32013_31597.
- H+ + NADH + trans-3-cis-7-myristoleoyl-[acyl-carrier protein] <-> NAD + Tetradecenoyl-ACP in the cytosol. enoyl-[acyl-carrier-protein] reductase (NADH) (n-C14:1) (EC 1.3.1.9), encoded by contig_26_36746_35838.
- (R)-3-hydroxy-cis-palm-9-eoyl-[acyl-carrier protein] -> H2O + trans-3-cis-9-palmitoleoyl-[acyl-carrier protein] in the cytosol. 3-hydroxyacyl-[acyl-carrier-protein] dehydratase (n-C16:1) (EC 4.2.1.59, 4.2.1.58, 4.2.1.60, 4.2.1.61), encoded by contig_26_32013_31597.
- H+ + NADH + trans-3-cis-9-palmitoleoyl-[acyl-carrier protein] <-> NAD + Hexadecenoyl-ACP in the cytosol. enoyl-[acyl-carrier-protein] reductase (NADH) (n-C16:1) (EC 1.3.1.9), encoded by contig_26_36746_35838.
- R-3-Hydroxyoctadecanoyl-acyl-carrierprotein- -> H2O + trans-octadec-2-enoyl-[acyl-carrier protein] in the cytosol. 3-hydroxyacyl-[acyl-carrier-protein] dehydratase (n-C18:0) (EC 4.2.1.59, 4.2.1.58, 4.2.1.60, 4.2.1.61), encoded by contig_26_32013_31597.
- (R)-3-hydroxy-cis-vacc-11-enoyl-[acyl-carrier protein] -> H2O + trans-3-cis-11-vacceoyl-[acyl-carrier protein] in the cytosol. 3-hydroxyacyl-[acyl-carrier-protein] dehydratase (n-C18:1) (EC 4.2.1.59, 4.2.1.58, 4.2.1.60, 4.2.1.61), encoded by contig_26_32013_31597.
- H+ + NADH + trans-3-cis-11-vacceoyl-[acyl-carrier protein] <-> NAD + Octadecenoyl-ACP in the cytosol. enoyl-[acyl-carrier-protein] reductase (NADH) (n-C18:1) (EC 1.3.1.9), encoded by contig_26_36746_35838.
- H2O + Octadecanoyl-ACP -> H+ + ACP + ocdca in the cytosol. fatty-acyl-ACP hydrolase (EC 3.1.2.14), no gene assigned.

Genes: contig_7_35674_34619, contig_4_61564_60812, contig_26_36746_35838, contig_26_32013_31597, contig_26_33839_32622, contig_26_38106_37153, contig_29_30548_28251

Subsystem: odd iso-branched-chain fatty acid biosynthesis